One subsystem of EMBL GEMs Peptoniphilus senegalensis JC140 type strain JC140, a genome-scale metabolic model of Peptoniphilus senegalensis JC140 type strain JC140: 3 reactions.
The model file names no subsystems; reactions are grouped by the subsystem or pathway that their identifiers have in BiGG, VMH, KEGG or MetaCyc, so a group may be only a fragment of its pathway.

- 3-Methylbutanoic acid [extracellular space] <=> 3-Methylbutanoic acid [periplasm]. 3-methylbutanoic acid transport via diffusion (extracellular to periplasm), no gene assigned.
- 3-Oxoadipate [extracellular space] <=> 3-Oxoadipate [periplasm]. 3OXOADPt LPAREN ex RPAREN, no gene assigned.
- 4-Hydroxyphenylacetate [extracellular space] <=> 4-Hydroxyphenylacetate [periplasm]. 4-hydroxyphenylacetate transport via diffusion (extracellular to periplasm), no gene assigned.

Subsystem: Transport, Outer Membrane